One subsystem of AGORA2 Escherichia coli TW10509, a genome-scale metabolic model of Escherichia coli TW10509, version 2.01: 14 reactions and 14 genes.

reaction | equation | compartment | EC | gene rule | PMID
Erythrose 4-phosphate dehydrogenase | D-Erythrose 4-phosphate + H2O + NAD+ <-> 4-Phospho-D-erythronate + 2 H+ + NADH | cytosol | 1.2.1.72 | 656449.3.2054.peg | -
Erythronate 4-phosphate (4per) dehydrogenase | 4-Phospho-D-erythronate + NAD+ <-> H+ + NADH + 2-Oxo-3-hydroxy-4-phosphobutanoate | cytosol | 1.1.1.290 | 656449.3.1057_3.peg or 656449.3.527_4.peg | -
O-Phospho-4-hydroxy-L-threonine:2-oxoglutarate aminotransferase | L-glutamate + 2-Oxo-3-hydroxy-4-phosphobutanoate <-> 2-Oxoglutarate + O-Phospho-4-hydroxy-L-threonine | cytosol | 2.6.1.52 | 656449.3.2635.peg | -
4-Hydroxy-L-threonine synthase | H2O + O-Phospho-4-hydroxy-L-threonine -> 4-Hydroxy-L-threonine + phosphate | cytosol | 4.2.3.1 | ERFG_RS07585 | -
NAD-dependent threonine 4-phosphate dehydrogenase | NAD+ + O-Phospho-4-hydroxy-L-threonine <-> 2-Amino-3-oxo-4-phosphonooxybutyrate + H+ + NADH | cytosol | 1.1.1.262 | 656449.3.3587_6.peg | -
4-hydroxythreonine-4-phosphate dehydrogenase | 2-Amino-3-oxo-4-phosphonooxybutyrate + H+ -> 3-Amino-2-oxopropyl phosphate + CO2 | cytosol | 1.1.1.262 | - | -
pyridoxine 5-phosphate synthase | 3-Amino-2-oxopropyl phosphate + 1-deoxy-D-xylulose 5-phosphate -> 2 H2O + H+ + Pyridoxine 5-phosphate + phosphate | cytosol | 2.6.99.2 | 656449.3.822.peg | -
Pyridoxine 5-Phosphate Oxidase | O2 + Pyridoxine 5-phosphate -> Hydrogen peroxide + Pyridoxal 5-phosphate | cytosol | 1.4.3.5 | 656449.3.1848.peg | -
Pyridoxal 5-Phosphate Phosphatase | H2O + Pyridoxal 5-phosphate -> phosphate + Pyridoxal | cytosol | 3.1.3.74 | 656449.3.2836_16.peg | -
Pyridoxal Kinase | ATP + Pyridoxal -> ADP + H+ + Pyridoxal 5-phosphate | cytosol | 2.7.1.35 | 656449.3.1850_11.peg or 656449.3.974_11.peg | -
pyridoxine 5-phosphate oxidase (anaerboic | NAD+ + Pyridoxine 5-phosphate -> H+ + NADH + Pyridoxal 5-phosphate | cytosol | 1.4.3.5 | - | -
Pyridoxamine Kinase | ATP + Pyridoxamine -> ADP + H+ + Pyridoxamine 5-phosphate | cytosol | 2.7.1.35 | ERFG_RS19960 or ERFG_RS15890 | -
Pyridoxamine 5-Phosphate Oxidase | H2O + O2 + Pyridoxamine 5-phosphate -> Hydrogen peroxide + Ammonium + Pyridoxal 5-phosphate | cytosol | 1.4.3.5 | ERFG_RS15900 | -
Pyridoxine Kinase | ATP + Pyridoxine -> ADP + H+ + Pyridoxine 5-phosphate | cytosol | 2.7.1.35 | ERFG_RS15890 or ERFG_RS19960 | -

Genes: ERFG_RS07585, 656449.3.2054.peg, 656449.3.2635.peg, 656449.3.1848.peg, 656449.3.822.peg, 656449.3.1057_3.peg, 656449.3.527_4.peg, 656449.3.3587_6.peg, ERFG_RS15900, ERFG_RS19960, ERFG_RS15890, 656449.3.1850_11.peg, 656449.3.974_11.peg, 656449.3.2836_16.peg

Subsystem: Vitamin B6 metabolism